A KEGG organism pathway
Organism: Acidovorax sp. FHTAMBA (Prokaryotes > Bacteria > Betaproteobacteria > Acidovorax)
Derived from the reference map by orthology, which does not show that the pathway is active here.
Only part of this genome's gene assignments is listed here.

Reaction sequence 1 (genes listed for only part of it):
1. L-Methionine => S-Adenosyl-L-methionine. Orthophosphate + Diphosphate + S-Adenosyl-L-methionine <=> ATP + L-Methionine + H2O (R00177, EC 2.5.1.6). Catalysed by S-adenosylmethionine synthetase: metK (AAFF19_05555).
2. S-Adenosyl-L-methionine => S-Adenosyl-L-homocysteine. Reaction R04858.
3. S-Adenosyl-L-homocysteine => L-Homocysteine. S-Adenosyl-L-homocysteine + H2O <=> Adenosine + L-Homocysteine (R00192, EC 3.13.2.1). Catalysed by adenosylhomocysteinase: ahcY (AAFF19_19905).
4. L-Serine + L-Homocysteine => L-Cystathionine. Reaction R01290.

Further reactions:
  O-Acetyl-L-serine + Hydrogen sulfide => L-Cysteine. O-Acetyl-L-serine + Hydrogen sulfide <=> L-Cysteine + Acetate (R00897, EC 2.5.1.47). Catalysed by cysteine synthase: cysK (AAFF19_04940).
  2-Oxobutanoate <=> (S)-2-Aminobutanoate. (S)-2-Aminobutanoate + 2-Oxoglutarate <=> 2-Oxobutanoate + L-Glutamate (R10991, EC 2.6.1.42). Catalysed by branched-chain amino acid aminotransferase: AAFF19_02630.
  (S)-2-Aminobutanoate => gamma-L-Glutamyl-L-2-aminobutyrate. ATP + L-Glutamate + (S)-2-Aminobutanoate <=> ADP + Orthophosphate + gamma-L-Glutamyl-L-2-aminobutyrate (R10993, EC 6.3.2.2). Catalysed by glutamate---cysteine ligase: gshA (AAFF19_00045), gshA (AAFF19_16610).
  O-Phospho-L-serine <=> 3-Phosphonooxypyruvate. O-Phospho-L-serine + 2-Oxoglutarate <=> 3-Phosphonooxypyruvate + L-Glutamate (R04173, EC 2.6.1.52). Catalysed by phosphoserine aminotransferase: serC (AAFF19_14765).
  O-Phospho-L-serine => L-Cysteine. O-Phospho-L-serine + Hydrogen sulfide <=> L-Cysteine + Orthophosphate (R07274, EC 2.5.1.47). Catalysed by cysteine synthase: cysK.
  O-Acetyl-L-serine => S-Sulfo-L-cysteine. O-Acetyl-L-serine + Thiosulfate <=> S-Sulfo-L-cysteine + Acetate (R03132, EC 2.5.1.144). Catalysed by S-sulfo-L-cysteine synthase (O-acetyl-L-serine-dependent): cysM (AAFF19_17545).

The pathway described above: Cysteine and methionine metabolism - Acidovorax sp. FHTAMBA
KEGG pathway acix00270
Class: Metabolism > Amino acid metabolism

Cysteine and methionine are sulfur-containing amino acids. Cysteine is synthesized from serine through different pathways in different organism groups. In bacteria and plants, cysteine is converted from serine (via acetylserine) by transfer of hydrogen sulfide. In animals, methionine-derived homocysteine is used as sulfur source and its condensation product with serine (cystathionine) is converted to cysteine. Cysteine is metabolized to pyruvate in multiple routes. Methionine is an essential amino acid, which animals cannot synthesize. In bacteria and plants, methionine is synthesized from aspartate. S-Adenosylmethionine (SAM), synthesized from methionine and ATP, is a methyl group donor in many important transfer reactions including DNA methylation for regulation of gene expression. SAM may also be used to regenerate methionine in the methionine salvage pathway.
